Vitamin B6 metabolism in Coprococcus sp. ART55/1
Subsystem of Path2Models BMID000000142433, a genome-scale metabolic model of Coprococcus sp. ART55/1. It holds 9 reactions and 6 genes.
The model assigns no subsystems; reactions are grouped by the KEGG pathway of their KEGG reaction, so a group may be only a fragment of its pathway. Arrows are two-way because the pipeline did not curate directions.

reaction | equation | compartment | EC | gene rule | PMID
ATP:pyridoxal 5'-phosphotransferase | H(+) + pyridoxamine 5'-phosphate(1-) + ADP <=> ATP + pyridoxaminium(1+) | intracellular | 2.7.1.35 | CCU_07560 or CCU_07670 | -
pyridoxamine-5'-phosphate phosphohydrolase | H2O + pyridoxamine 5'-phosphate(1-) <=> pyridoxaminium(1+) + phosphate | intracellular | 3.1.3.74 | CCU_07560 or CCU_07670 | -
ATP:pyridoxine 5'-phosphotransferase | H(+) + pyridoxine 5'-phosphate(2-) + ADP <=> ATP + pyridoxine | intracellular | 2.7.1.-, 2.7.1.35 | CCU_07560 or CCU_07670 | -
pyridoxine-5'-phosphate phosphohydrolase | H2O + pyridoxine 5'-phosphate(2-) <=> pyridoxine + phosphate | intracellular | 3.1.3.74 | CCU_07560 or CCU_07670 | -
O-Phospho-4-hydroxy-L-threonine phospho-lyase (adding water) | H2O + 4-(phosphonooxy)-L-threonine <=> 4-hydroxy-L-threonine + phosphate | intracellular | 4.2.3.1 | CCU_02810 | -
O-Phospho-4-hydroxy-L-threonine:2-oxoglutarate aminotransferase | 2-oxoglutarate + 4-(phosphonooxy)-L-threonine <=> (R)-3-hydroxy-2-oxo-4-(phosphonatoooxy)butanoate + L-glutamate | intracellular | 2.6.1.52 | CCU_06680 | -
Pyridoxal 5-phosphate synthase | H(+) + pyridoxal 5'-phosphate + 3 H2O + L-glutamate + phosphate <=> D-ribulose 5-phosphate(2-) + L-glutamine zwitterion + D-glyceraldehyde 3-phosphate | intracellular | 4.3.3.6 | CCU_01620 or CCU_01610 | -
ATP:pyridoxal 5'-phosphotransferase | H(+) + pyridoxal 5'-phosphate + ADP <=> ATP + pyridoxal | intracellular | 2.7.1.35 | CCU_07560 or CCU_07670 | -
pyridoxal-5'-phosphate phosphohydrolase | pyridoxal + phosphate <=> pyridoxal 5'-phosphate + H2O | intracellular | 3.1.3.74 | CCU_07560 or CCU_07670 | -